Nitrotoluene degradation - Aeromonas hydrophila AL06-06
KEGG pathway ahh00633
Organism: Aeromonas hydrophila AL06-06 (Prokaryotes > Bacteria > other Gammaproteobacteria > Aeromonas)
Genes are placed on KEGG's reference pathway by orthology. The organism may not use every step.
Class: Metabolism > Xenobiotics biodegradation and metabolism

Reactions:
  Trinitrotoluene => 4-Hydroxylamino-2,6-dinitrotoluene. Trinitrotoluene + 2 NADPH + 2 H+ <=> 4-Hydroxylamino-2,6-dinitrotoluene + 2 NADP+ + H2O (R08014, EC 1.-.-.-). Catalysed by N-ethylmaleimide reductase: RY45_13750, RY45_04130.
  2,4-Diamino-6-nitrotoluene <=> 2,4-Diamino-6-hydroxylaminotoluene (R08034, EC 1.12.99.6). Catalysed by hydrogenase large subunit: RY45_13095; hydrogenase small subunit: RY45_13110.
  Trinitrotoluene => 4-Hydroxylamino-2,6-dinitrotoluene. Trinitrotoluene + 2 NADH + 2 H+ <=> 4-Hydroxylamino-2,6-dinitrotoluene + 2 NAD+ + H2O (R08017, EC 1.-.-.-). Catalysed by N-ethylmaleimide reductase: RY45_13750, RY45_04130.
  Trinitrotoluene => 2-Hydroxylamino-4,6-dinitrotoluene. Trinitrotoluene + 2 NADH + 2 H+ <=> 2-Hydroxylamino-4,6-dinitrotoluene + 2 NAD+ + H2O (R08042, EC 1.-.-.-). Catalysed by N-ethylmaleimide reductase: RY45_13750, RY45_04130.

Compounds on the reference map, across all species:
4-Cresol; (S)-Methylmalonate semialdehyde; 2,4-Dinitrotoluene; 2,4-Diaminotoluene; Trinitrotoluene; 4-Hydroxylamino-2,6-dinitrotoluene; 2-Hydroxylamino-4,6-dinitrotoluene; 4-Amino-2,6-dinitrotoluene; 2-Amino-4,6-dinitrotoluene; 2,4-Diamino-6-nitrotoluene; 2,6-Diamino-4-nitrotoluene; 2-Amino-4-nitrotoluene; 2,4-Diamino-6-hydroxylaminotoluene; 2,4,6-Triaminotoluene; 2,4,6-Trihydroxytoluene; 2,4-Dihydroxylamino-6-nitrotoluene; 4-Amino-2-hydroxylamino-6-nitrotoluene; 4,4',6,6'-Tetranitro-2,2'-azoxytoluene; 2,4',6,6'-Tetranitro-2',4-azoxytoluene; 2,2',6,6'-Tetranitro-4,4'-azoxytoluene; 2-Amino-5-hydroxyl-4-hydroxylamino-6-nitrotoluene; 4-Acetamido-2-amino-6-nitrotoluene; 4-Methyl-5-nitrocatechol; 2-Hydroxy-5-methylquinone; 2,4,5-Trihydroxytoluene; cis,cis-2,4-Dihydroxy-5-methyl-6-oxo-2,4-hexadienoate; 4-Amino-2-nitrotoluene

Related pathways:
  Valine, leucine and isoleucine degradation
